One subsystem of SRR9220471.asm1 (Gibbons-Lab/2021_microbiome_course_data), a genome-scale metabolic model of an organism or community that the file does not name: 159 reactions and 129 genes.
The model file names no subsystems; reactions are grouped by the subsystem or pathway that their identifiers have in BiGG, VMH, KEGG or MetaCyc, so a group may be only a fragment of its pathway.

- 2-Phosphoglycolate [extracellular space] + H+ [extracellular space] <=> 2-Phosphoglycolate [cytosol] + H+ [cytosol]. 2 Phosphoglycolate transport inout via proton symport, no gene assigned.
- 3 methylbutanoic acid [cytosol] + H+ [cytosol] <=> 3 methylbutanoic acid [extracellular space] + H+ [extracellular space]. 3 methylbutanoic acid transport H symport, no gene assigned.
- 4-Hydroxy-benzyl alcohol [extracellular space] <=> 4-Hydroxy-benzyl alcohol [cytosol]. MNXR68734, no gene assigned.
- Trans 4 Hydroxy L proline [extracellular space] <=> Trans 4 Hydroxy L proline [cytosol]. Trans-4-Hydroxy-L-proline transport (transport mechanism unknown - evidence from biolog data), no gene assigned.
- Acetoacetate [extracellular space] <=> Acetoacetate [cytosol]. Acetoacetate transport (transport mechanism unknown - evidence from biolog data), no gene assigned.
- N-Acetyl-D-glucosamine [extracellular space] + Phosphoenolpyruvate [cytosol] => N-Acetyl-D-glucosamine 6-phosphate [cytosol] + Pyruvate [cytosol]. N-Acetyl-D-glucosamine transport via PEP:Pyr PTS, encoded by k141_19_201 or k141_19_405 or (k141_19_201 and k141_19_405).
- D-Galactose [extracellular space] + Phosphoenolpyruvate [cytosol] <=> D-Galactose 6-phosphate [cytosol] + Pyruvate [cytosol]. Galactose transport via PTS, encoded by k141_19_201.
- L-Alanine [extracellular space] + ATP [cytosol] + H2O [cytosol] => ADP [cytosol] + L-Alanine [cytosol] + H+ [cytosol] + Phosphate [cytosol]. L-alanine transport via ABC system, encoded by k141_20_3 or k141_20_4 or k141_21_221 or k141_21_442 or k141_21_443 or (k141_19_500 and k141_19_501 and k141_19_502 and k141_19_503).
- Arbutin [extracellular space] + Phosphoenolpyruvate [cytosol] => Arbutin 6-phosphate [cytosol] + Pyruvate [cytosol]. Arbutin transport via PEPPyr PTS, encoded by k141_19_201 or (k141_19_201 and k141_19_405).
- L-Arabinose [extracellular space] + ATP [cytosol] + H2O [cytosol] => ADP [cytosol] + L-Arabinose [cytosol] + H+ [cytosol] + Phosphate [cytosol]. L-arabinose transport via ABC system (EC 3.6.3.17), encoded by k141_20_8 and k141_23_79 and k141_4_5.
- L-Arabinose [extracellular space] + H+ [extracellular space] => L-Arabinose [cytosol] + H+ [cytosol]. L-arabinose transport via proton symport, encoded by k141_15_226 or k141_20_9.
- L-Ascorbate [extracellular space] + Phosphoenolpyruvate [cytosol] => L-ascorbate-6-phosphate [cytosol] + Pyruvate [cytosol]. L-ascorbate transport via PEP:Pyr PTS, encoded by k141_19_197 and k141_19_201.
- L-Aspartate [extracellular space] + ATP [cytosol] + H2O [cytosol] => ADP [cytosol] + L-Aspartate [cytosol] + H+ [cytosol] + Phosphate [cytosol]. L-aspartate transport via ABC system (EC 3.6.3.21), encoded by k141_20_3 or k141_20_4 or k141_21_221 or k141_21_442 or k141_21_443 or (k141_17_15 and k141_21_441) or (k141_21_442 and k141_21_443).
- Beta-Alanine [extracellular space] + H+ [extracellular space] => Beta-Alanine [cytosol] + H+ [cytosol]. Beta Alanine transport in via proton symport, encoded by k141_23_65.
- ATP [cytosol] + Biotin [extracellular space] + H2O [cytosol] => ADP [cytosol] + Biotin [cytosol] + H+ [cytosol] + Phosphate [cytosol]. Biotin ABC transporter, encoded by k141_21_20.
- ATP [cytosol] + Calcium [cytosol] + H2O [cytosol] => ADP [cytosol] + Calcium [extracellular space] + H+ [cytosol] + Phosphate [cytosol]. Calcium efflux  via ABC system (EC 3.6.3.8), encoded by k141_8_3.
- ATP [cytosol] + Cadmium [cytosol] + H2O [cytosol] => ADP [cytosol] + Cadmium [extracellular space] + H+ [cytosol] + Phosphate [cytosol]. Cadmium transport out via ABC system (EC 3.6.3.3, 3.6.3.46), encoded by k141_16_22 or k141_19_67.
- ATP [cytosol] + Cellobiose [extracellular space] + H2O [cytosol] => ADP [cytosol] + Cellobiose [cytosol] + H+ [cytosol] + Phosphate [cytosol]. Cellobiose transport via ATP transporter, encoded by (k141_19_337 and k141_19_338) or (k141_19_336 and k141_19_337 and k141_19_340).
- ATP [cytosol] + Choline [extracellular space] + H2O [cytosol] => ADP [cytosol] + Choline [cytosol] + H+ [cytosol] + Phosphate [cytosol]. Choline transport via ABC system, encoded by k141_15_74 or k141_21_176.
- CoA [extracellular space] <=> CoA [cytosol]. COAt, no gene assigned.
- ATP [cytosol] + L-Cysteine [extracellular space] + H2O [cytosol] => ADP [cytosol] + L-Cysteine [cytosol] + H+ [cytosol] + Phosphate [cytosol]. L-cysteine transport via ABC system (EC 3.6.3.21), encoded by k141_20_3 or k141_20_4 or k141_21_221 or k141_21_442 or k141_21_443 or (k141_20_4 and k141_21_443).
- D-Alanine [extracellular space] + H+ [extracellular space] => D-Alanine [cytosol] + H+ [cytosol]. D-alanine transport via proton symport, encoded by k141_19_104 or k141_19_96.
- Dextrin [extracellular space] + H+ [extracellular space] => Dextrin [cytosol] + H+ [cytosol]. Dextrin transport in via proton symport, no gene assigned.
- Ala L asp L [extracellular space] + ATP [cytosol] + H2O [cytosol] => ADP [cytosol] + Ala L asp L [cytosol] + H+ [cytosol] + Phosphate [cytosol]. Dipeptide transport via ABC system  ala asp, encoded by k141_15_118 and k141_15_91 and k141_19_337.
- ATP [cytosol] + Gly glu L [extracellular space] + H2O [cytosol] => ADP [cytosol] + Gly glu L [cytosol] + H+ [cytosol] + Phosphate [cytosol]. Dipeptide transport via ABC system  gly glu, encoded by k141_15_118 and k141_15_91 and k141_19_337.
- ATP [cytosol] + H2O [cytosol] + Met L ala L C8H16N2O3S [extracellular space] => ADP [cytosol] + H+ [cytosol] + Met L ala L C8H16N2O3S [cytosol] + Phosphate [cytosol]. Dipeptide transport via ABC system  met ala, encoded by k141_15_118 and k141_15_91 and k141_19_337.
- ATP [cytosol] + Gly asp L [extracellular space] + H2O [cytosol] => ADP [cytosol] + Gly asp L [cytosol] + H+ [cytosol] + Phosphate [cytosol]. Dipeptide transport via ABC system  gly asp, encoded by k141_15_118 and k141_15_91 and k141_19_337.
- ATP [cytosol] + Gly pro L C7H12N2O3 [extracellular space] + H2O [cytosol] => ADP [cytosol] + Gly pro L C7H12N2O3 [cytosol] + H+ [cytosol] + Phosphate [cytosol]. Dipeptide transport via ABC system  gly pro L, encoded by k141_15_118 and k141_15_91 and k141_19_337.
- ATP [cytosol] + Cys Gly [extracellular space] + H2O [cytosol] => ADP [cytosol] + Cys Gly [cytosol] + H+ [cytosol] + Phosphate [cytosol]. Dipeptide transport via ABC system  cgly, encoded by k141_15_118 and k141_15_91 and k141_19_337.
- Ala L glu L [extracellular space] + ATP [cytosol] + H2O [cytosol] => ADP [cytosol] + Ala L glu L [cytosol] + H+ [cytosol] + Phosphate [cytosol]. Dipeptide transport via ABC system  ala glu, encoded by k141_15_118 and k141_15_91 and k141_19_337.
- ATP [cytosol] + Gly asn L [extracellular space] + H2O [cytosol] => ADP [cytosol] + Gly asn L [cytosol] + H+ [cytosol] + Phosphate [cytosol]. Dipeptide transport via ABC system  gly asn, encoded by k141_15_118 and k141_15_91 and k141_19_337.
- 5'-deoxyribose [cytosol] => 5'-deoxyribose [extracellular space]. 5-Deoxy-D-ribose transport by diffusion, no gene assigned.
- H+ [extracellular space] + D-Serine [extracellular space] => H+ [cytosol] + D-Serine [cytosol]. D-serine transport via proton symport, encoded by k141_19_104 or k141_19_96.
- 1-deoxy-D-xylulose [extracellular space] <=> 1-deoxy-D-xylulose [periplasm]. 1-deoxy-d-xyluose transport, no gene assigned.
- ATP [cytosol] + Fe2+ [extracellular space] + H2O [cytosol] => ADP [cytosol] + Fe2+ [cytosol] + H+ [cytosol] + Phosphate [cytosol]. Iron (II) transport via ABC system, encoded by k141_21_338 or k141_21_399 or k141_21_74.
- ATP [cytosol] + Iron (Fe3+) [extracellular space] + H2O [cytosol] => ADP [cytosol] + Iron (Fe3+) [cytosol] + H+ [cytosol] + Phosphate [cytosol]. Iron (III) transport via ABC system (EC 3.6.3.30), encoded by k141_10_19 or k141_15_74 or k141_19_224 or k141_19_249 or k141_21_244.
- Iron (Fe3+) [extracellular space] <=> Iron (Fe3+) [cytosol]. Ferric iron uptake, plasma membrane, encoded by k141_19_114.
- ATP [cytosol] + 2 Citrate [extracellular space] + Iron (Fe3+) [extracellular space] + H2O [cytosol] => ADP [cytosol] + 2 Citrate [cytosol] + Iron (Fe3+) [cytosol] + H+ [cytosol] + Phosphate [cytosol]. Iron  III  dicitrate transport via ABC system, encoded by k141_21_338.
- D-Fructose [extracellular space] + Phosphoenolpyruvate [cytosol] => D-Fructose 1-phosphate [cytosol] + Pyruvate [cytosol]. D-fructose transport via PEP:Pyr PTS, encoded by k141_19_197 or k141_19_201 or (k141_19_195 and k141_19_201).
- Galactitol [extracellular space] + Phosphoenolpyruvate [cytosol] => Galactitol 1-phosphate [cytosol] + Pyruvate [cytosol]. Galactitol transport via PEP:Pyr PTS, encoded by k141_19_201.
- ATP [cytosol] + D-Galactose [extracellular space] + H2O [cytosol] => ADP [cytosol] + D-Galactose [cytosol] + H+ [cytosol] + Phosphate [cytosol]. D-galactose transport via ABC system (EC 3.6.3.17), encoded by k141_21_431 or (k141_18_28 and k141_18_29).
- D-Galactose [extracellular space] + H+ [extracellular space] => D-Galactose [cytosol] + H+ [cytosol]. D galactose transport in via proton symport, encoded by k141_7_35.
- D-Glucosamine [extracellular space] + Phosphoenolpyruvate [cytosol] => D-Glucosamine 6-phosphate [cytosol] + Pyruvate [cytosol]. D-glucosamine transport via PEP:Pyr PTS, encoded by k141_19_201 or k141_19_405.
- D Gluconate [extracellular space] + H+ [extracellular space] => D Gluconate [cytosol] + H+ [cytosol]. D gluconate transport via proton symport, encoded by k141_19_233.
- D-Gluconate [extracellular space] + H+ [extracellular space] => D-Gluconate [cytosol] + H+ [cytosol]. D-gluconate transport via proton symport, reversible, encoded by k141_19_233.
- ATP [cytosol] + D-Glucose [extracellular space] + H2O [cytosol] => ADP [cytosol] + D-Glucose [cytosol] + H+ [cytosol] + Phosphate [cytosol]. D-glucose transport via ABC system (EC 3.6.3.17), encoded by (k141_18_28 and k141_18_29) or (k141_20_8 and k141_4_5) or (k141_17_23 and k141_19_144 and k141_22_35) or (k141_17_23 and k141_20_8 and k141_21_565 and k141_7_20).
- D-Glucose [extracellular space] + Phosphoenolpyruvate [cytosol] => D-Glucose 6-phosphate [cytosol] + Pyruvate [cytosol]. D-glucose transport via PEP:Pyr PTS, encoded by k141_19_201 or k141_19_405 or (k141_19_201 and k141_19_405).
- ATP [cytosol] + L-Glutamine [extracellular space] + H2O [cytosol] => ADP [cytosol] + L-Glutamine [cytosol] + H+ [cytosol] + Phosphate [cytosol]. L-glutamine transport via ABC system (EC 3.6.3.21), encoded by k141_20_3 or k141_20_4 or k141_21_221 or k141_21_442 or k141_21_443 or k141_21_523 or (k141_21_440 and k141_21_523) or (k141_21_442 and k141_21_443) or (k141_19_525 and k141_20_6 and k141_21_537) or (k141_17_15 and k141_21_440 and k141_21_441 and k141_21_537) or (k141_21_442 and k141_21_535 and k141_21_537 and k141_21_538).
- ATP [cytosol] + Beta-1,3/1,4-glucan (Barley, n=6, Glc beta1->3,4 Glc) [extracellular space] + H2O [cytosol] => ADP [cytosol] + Beta-1,3/1,4-glucan (Barley, n=6, Glc beta1->3,4 Glc) [cytosol] + H+ [cytosol] + Phosphate [cytosol]. Glucan transport via ATP transporter, encoded by k141_19_336 and k141_19_337 and k141_21_309.
- ATP [cytosol] + Beta-1,3/1,4-glucan (Barley, n=4, Glc beta1->3,4 Glc) [extracellular space] + H2O [cytosol] => ADP [cytosol] + Beta-1,3/1,4-glucan (Barley, n=4, Glc beta1->3,4 Glc) [cytosol] + H+ [cytosol] + Phosphate [cytosol]. Glucan transport via ATP transporter, encoded by k141_19_336 and k141_19_337 and k141_21_309.
- ATP [cytosol] + L-Glutamate [extracellular space] + H2O [cytosol] => ADP [cytosol] + L-Glutamate [cytosol] + H+ [cytosol] + Phosphate [cytosol]. L-glutamate transport via ABC system (EC 3.6.3.21), encoded by k141_20_3 or k141_20_4 or k141_21_221 or k141_21_442 or k141_21_443 or (k141_17_15 and k141_21_441) or (k141_21_442 and k141_21_443).
- ATP [cytosol] + Glycine betaine [extracellular space] + H2O [cytosol] => ADP [cytosol] + Glycine betaine [cytosol] + H+ [cytosol] + Phosphate [cytosol]. Glycine betaine transport via ABC system, encoded by k141_15_74 or k141_21_176 or k141_21_26 or (k141_15_23 and k141_15_24) or (k141_15_24 and k141_21_26).
- ATP [cytosol] + Glycerol 3-phosphate [extracellular space] + H2O [cytosol] => ADP [cytosol] + Glycerol 3-phosphate [cytosol] + H+ [cytosol] + Phosphate [cytosol]. Sn-Glycerol 3-phosphate transport via ABC system (EC 3.6.3.20), encoded by (k141_17_23 and k141_19_145 and k141_19_488) or (k141_18_36 and k141_19_142 and k141_19_145).
- ATP [cytosol] + Glycine [periplasm] + H2O [cytosol] => ADP [cytosol] + Glycine [cytosol] + H+ [cytosol] + Phosphate [cytosol]. Glycine transport via ABC system, encoded by (k141_19_524 and k141_21_441 and k141_21_537) or (k141_19_500 and k141_19_501 and k141_19_502 and k141_19_503).
- ATP [cytosol] + Reduced glutathione [extracellular space] + H2O [cytosol] => ADP [cytosol] + Reduced glutathione [cytosol] + H+ [cytosol] + Phosphate [cytosol]. Glutathione transport, encoded by k141_15_118 or (k141_15_118 and k141_15_89) or (k141_20_4 and k141_21_443) or (k141_21_442 and k141_21_443) or (k141_15_118 and k141_15_88 and k141_15_89).
- Hydrogen sulfide [cytosol] <=> Hydrogen sulfide [extracellular space]. H2s transport (diffusion), spontaneous (no gene).
- ATP [cytosol] + H2O [cytosol] + L-Histidine [extracellular space] => ADP [cytosol] + H+ [cytosol] + L-Histidine [cytosol] + Phosphate [cytosol]. L-histidine transport via ABC system (EC 3.6.3.21), encoded by k141_19_525 or k141_20_3 or k141_20_4 or k141_21_221 or k141_21_438 or k141_21_442 or k141_21_443.
- H+ [extracellular space] + L-Histidine [extracellular space] => H+ [cytosol] + L-Histidine [cytosol]. L histidine reversible transport via proton symport, encoded by k141_23_65.
- 4-Amino-5-hydroxymethyl-2-methylpyrimidine [extracellular space] + ATP [cytosol] + H2O [cytosol] => 4-Amino-5-hydroxymethyl-2-methylpyrimidine [cytosol] + ADP [cytosol] + H+ [cytosol] + Phosphate [cytosol]. Hydroxymethl pyrimidine phosphate ABC transport, encoded by k141_21_32 and k141_21_33.
- H+ [extracellular space] + Hydroquinone [extracellular space] <=> H+ [cytosol] + Hydroquinone [cytosol]. Hydroquinone transport inout via proton symport, no gene assigned.
- ATP [cytosol] + H2O [cytosol] + L-Isoleucine [extracellular space] => ADP [cytosol] + H+ [cytosol] + L-Isoleucine [cytosol] + Phosphate [cytosol]. L-isoleucine transport via ABC system, encoded by k141_20_3 or k141_20_4 or k141_21_221 or k141_21_442 or k141_21_443 or (k141_19_500 and k141_19_501 and k141_19_502 and k141_19_503).
- H+ [extracellular space] + L-Isoleucine [extracellular space] => H+ [cytosol] + L-Isoleucine [cytosol]. L isoleucine reversible transport via proton symport, encoded by k141_21_374 or (k141_21_373 and k141_21_374).
- Myo-Inositol [extracellular space] <=> Myo-Inositol [cytosol]. Myo-Inositol transport (transport mechanism unknown - evidence from biolog data), no gene assigned.
- ATP [cytosol] + H2O [cytosol] + Myo-Inositol [extracellular space] => ADP [cytosol] + H+ [cytosol] + Myo-Inositol [cytosol] + Phosphate [cytosol]. Inositol transport in via ABC transport, encoded by k141_17_23 and k141_18_29 and k141_7_19.
- H+ [extracellular space] + Myo-Inositol [extracellular space] => H+ [cytosol] + Myo-Inositol [cytosol]. Inositol transport in via proton symport, encoded by k141_15_99.
- ATP [cytosol] + H2O [cytosol] + Lactose [extracellular space] => ADP [cytosol] + H+ [cytosol] + Lactose [cytosol] + Phosphate [cytosol]. Lactose transport via ABC system (import), encoded by (k141_19_336 and k141_19_340) or (k141_20_8 and k141_4_5) or (k141_4_5 and k141_4_6).
- L-Cysteate [extracellular space] + ATP [cytosol] + H2O [cytosol] => L-Cysteate [cytosol] + ADP [cytosol] + H+ [cytosol] + Phosphate [cytosol]. Cysteate transport via ABC system, encoded by k141_19_461.
- ATP [cytosol] + H2O [cytosol] + L-Leucine [extracellular space] => ADP [cytosol] + H+ [cytosol] + L-Leucine [cytosol] + Phosphate [cytosol]. L-leucine transport via ABC system, encoded by k141_20_3 or k141_20_4 or k141_21_221 or k141_21_442 or k141_21_443 or (k141_19_500 and k141_19_501 and k141_19_502 and k141_19_503).
- H+ [extracellular space] + L-Leucine [extracellular space] => H+ [cytosol] + L-Leucine [cytosol]. L leucine reversible transport via proton symport, encoded by k141_21_374 or k141_21_547 or (k141_21_373 and k141_21_374).
- H+ [extracellular space] + Lipoate [extracellular space] => H+ [cytosol] + Lipoate [cytosol]. Lipoate transport via proton symport, encoded by k141_12_13.
- ATP [cytosol] + H2O [cytosol] + Laminaribiose [extracellular space] => ADP [cytosol] + H+ [cytosol] + Laminaribiose [cytosol] + Phosphate [cytosol]. Laminoribiose transport via ABC-transporter, encoded by (k141_18_28 and k141_18_29) or (k141_19_336 and k141_19_337 and k141_19_340).
- ATP [cytosol] + H2O [cytosol] + Maltoheptaose [extracellular space] => ADP [cytosol] + H+ [cytosol] + Maltoheptaose [cytosol] + Phosphate [cytosol]. MALTHPabc, encoded by k141_17_23 and k141_19_144 and k141_22_35.
- ATP [cytosol] + H2O [cytosol] + Maltohexaose [extracellular space] => ADP [cytosol] + H+ [cytosol] + Maltohexaose [cytosol] + Phosphate [cytosol]. Maltohexaose transport via ABC system, encoded by k141_17_23 and k141_18_28 and k141_18_29.
- ATP [cytosol] + H2O [cytosol] + Maltotriose [extracellular space] => ADP [cytosol] + H+ [cytosol] + Maltotriose [cytosol] + Phosphate [cytosol]. Maltotriose transport via ABC system (EC 3.6.3), encoded by k141_18_28 or (k141_18_28 and k141_18_29) or (k141_17_23 and k141_18_28 and k141_18_29).
- ATP [cytosol] + H2O [cytosol] + Maltose [extracellular space] => ADP [cytosol] + H+ [cytosol] + Maltose [cytosol] + Phosphate [cytosol]. Maltose transport via ABC system (EC 3.6.3.19), encoded by k141_17_23 or k141_18_28 or (k141_18_28 and k141_18_29) or (k141_19_87 and k141_9_7) or (k141_20_8 and k141_4_5) or (k141_17_23 and k141_19_144 and k141_22_35) or (k141_17_23 and k141_20_8 and k141_21_565 and k141_7_20).
- Maltose [extracellular space] + Phosphoenolpyruvate [cytosol] => Maltose 6'-phosphate [cytosol] + Pyruvate [cytosol]. Maltose transport via PEP:Pyr PTS, encoded by k141_19_201 or k141_19_405 or (k141_19_201 and k141_19_405).
- D-Malate [extracellular space] <=> D-Malate [cytosol]. D-Malate transport (transport mechanism unknown - evidence from biolog data), no gene assigned.
- ATP [cytosol] + H2O [cytosol] + Mannobiose (beta-1,4) [extracellular space] => ADP [cytosol] + H+ [cytosol] + Mannobiose (beta-1,4) [cytosol] + Phosphate [cytosol]. Mannobiose transport via ABC transporter, encoded by (k141_19_337 and k141_19_338) or (k141_15_91 and k141_19_337 and k141_19_338).
- ATP [cytosol] + H2O [cytosol] + Mannotriose (beta-1,4) [extracellular space] => ADP [cytosol] + H+ [cytosol] + Mannotriose (beta-1,4) [cytosol] + Phosphate [cytosol]. Mannotriose transport via ABC transporter, encoded by k141_19_337 and k141_19_338.
- D-Mannose [extracellular space] + Phosphoenolpyruvate [cytosol] => D-Mannose 6-phosphate [cytosol] + Pyruvate [cytosol]. D-mannose transport via PEP:Pyr PTS, encoded by k141_19_201 or (k141_19_201 and k141_19_405).
- ATP [cytosol] + H2O [cytosol] + Melibiose [extracellular space] => ADP [cytosol] + H+ [cytosol] + Melibiose [cytosol] + Phosphate [cytosol]. Melibiose transport via ABC system (import), encoded by k141_18_28 and k141_18_29.
- ATP [cytosol] + H2O [cytosol] + D-Methionine [extracellular space] => ADP [cytosol] + H+ [cytosol] + D-Methionine [cytosol] + Phosphate [cytosol]. D-methionine transport via ABC system, encoded by (k141_15_22 and k141_15_24 and k141_21_532) or (k141_15_22 and k141_21_531 and k141_21_532) or (k141_15_24 and k141_21_532 and k141_21_533) or (k141_19_524 and k141_20_3 and k141_20_4 and k141_20_6).
- ATP [cytosol] + H2O [cytosol] + L-Methionine Sulfoxide [extracellular space] => ADP [cytosol] + H+ [cytosol] + L-Methionine Sulfoxide [cytosol] + Phosphate [cytosol]. L-Methionine S-oxide transport via ABC system, encoded by k141_15_22 and k141_21_531.
- ATP [cytosol] + H2O [cytosol] + L-methionine-R-sulfoxide [extracellular space] => ADP [cytosol] + H+ [cytosol] + L-methionine-R-sulfoxide [cytosol] + Phosphate [cytosol]. L-Methionine R-oxide transport via ABC system, encoded by k141_15_22 and k141_21_531.
- ATP [cytosol] + H2O [cytosol] + L methionine R oxide [extracellular space] => ADP [cytosol] + H+ [cytosol] + L methionine R oxide [cytosol] + Phosphate [cytosol]. L methionine R oxide transport via ABC system, encoded by (k141_15_22 and k141_15_24 and k141_21_532) or (k141_19_524 and k141_20_3 and k141_20_4 and k141_20_6).
- ATP [cytosol] + H2O [cytosol] + L Methionine S oxide [extracellular space] => ADP [cytosol] + H+ [cytosol] + L Methionine S oxide [cytosol] + Phosphate [cytosol]. L methionine S oxide transport via ABC system, encoded by (k141_15_22 and k141_15_24 and k141_21_532) or (k141_19_524 and k141_20_3 and k141_20_4 and k141_20_6).
- ATP [cytosol] + H2O [cytosol] + L-Methionine [extracellular space] => ADP [cytosol] + H+ [cytosol] + L-Methionine [cytosol] + Phosphate [cytosol]. L-methionine transport via ABC system, encoded by k141_20_3 or k141_20_4 or k141_21_221 or k141_21_442 or k141_21_443 or (k141_15_22 and k141_15_24) or (k141_15_24 and k141_21_533) or (k141_15_22 and k141_15_24 and k141_21_532) or (k141_15_22 and k141_21_531 and k141_21_532) or (k141_15_24 and k141_21_532 and k141_21_533) or (k141_19_524 and k141_20_3 and k141_20_4 and k141_20_6).
- D-Mannitol 1-phosphate [extracellular space] <=> D-Mannitol 1-phosphate [cytosol]. D-Mannitol 1-phosphate transport (transport mechanism unknown - evidence from biolog data), no gene assigned.
- D-Mannitol [extracellular space] + Phosphoenolpyruvate [cytosol] => D-Mannitol 1-phosphate [cytosol] + Pyruvate [cytosol]. Mannitol transport via PEP:Pyr PTS, encoded by k141_19_201.
- ATP [cytosol] + H2O [cytosol] + Methanesulfonate [extracellular space] => ADP [cytosol] + H+ [cytosol] + Methanesulfonate [cytosol] + Phosphate [cytosol]. Methanesulfonate transport via ABC system, encoded by k141_19_461.
- 2 H+ [extracellular space] + Sodium [cytosol] => 2 H+ [cytosol] + Sodium [extracellular space]. Sodium proton antiporter (H:NA is 2), encoded by k141_19_98 or (k141_19_98 and k141_21_396).
- H+ [extracellular space] + L-Phenylalanine [extracellular space] => H+ [cytosol] + L-Phenylalanine [cytosol]. L phenylalanine reversible transport via proton symport, encoded by k141_19_104 or (k141_19_332 and k141_19_96).
- ATP [cytosol] + H2O [cytosol] + Phosphate [extracellular space] => ADP [cytosol] + H+ [cytosol] + 2 Phosphate [cytosol]. Phosphate transport via ABC system (EC 3.6.3.27), encoded by k141_19_314 or k141_19_315 or k141_19_316 or (k141_19_314 and k141_19_316) or (k141_19_315 and k141_19_316) or (k141_19_313 and k141_19_315 and k141_19_316) or (k141_19_314 and k141_19_315 and k141_19_316) or (k141_19_313 and k141_19_314 and k141_19_315 and k141_19_316).
- Propanoyl phosphate [extracellular space] <=> Propanoyl phosphate [cytosol]. Propanoyl phosphate transport (transport mechanism unknown - evidence from biolog data), no gene assigned.
- ATP [cytosol] + H2O [cytosol] + Diphosphate [extracellular space] => ADP [cytosol] + H+ [cytosol] + Phosphate [cytosol] + Diphosphate [cytosol]. Diphosphate transport in via ABC system, encoded by k141_19_316.
- ATP [cytosol] + H2O [cytosol] + Proline-histidine-glutamine tripeptide [extracellular space] => ADP [cytosol] + H+ [cytosol] + Phosphate [cytosol] + Proline-histidine-glutamine tripeptide [cytosol]. Tripeptide Opp3 transport, encoded by k141_15_87 and k141_15_88 and k141_19_337 and k141_21_554.
- ATP [cytosol] + H2O [cytosol] + L-Proline [extracellular space] => ADP [cytosol] + H+ [cytosol] + Phosphate [cytosol] + L-Proline [cytosol]. L-proline transport via ABC system, encoded by k141_15_190 or k141_20_3 or k141_20_4 or k141_21_221 or k141_21_442 or k141_21_443 or (k141_15_23 and k141_15_24) or (k141_15_24 and k141_21_26).
- ATP [cytosol] + H2O [cytosol] + Putrescine [extracellular space] => ADP [cytosol] + H+ [cytosol] + Phosphate [cytosol] + Putrescine [cytosol]. Putrescine transport via ABC system (EC 3.6.3.31), encoded by k141_19_224 or k141_19_518 or (k141_10_19 and k141_20_9) or (k141_17_8 and k141_19_489) or (k141_19_145 and k141_19_518).
- Agmatine [periplasm] + Putrescine [cytosol] <=> Agmatine [cytosol] + Putrescine [periplasm]. Agmatine/putrescine antiporter (periplasm), encoded by k141_19_96.
- H+ [extracellular space] + Riboflavin C17H20N4O6 [extracellular space] => H+ [cytosol] + Riboflavin C17H20N4O6 [cytosol]. Riboflavin transport in via proton symport, encoded by k141_21_20.
- L-Rhamnose [extracellular space] <=> L-Rhamnose [cytosol]. L-Rhamnose transport (transport mechanism unknown - evidence from biolog data), no gene assigned.
- ATP [cytosol] + H2O [cytosol] + L-Rhamnose [extracellular space] => ADP [cytosol] + H+ [cytosol] + Phosphate [cytosol] + L-Rhamnose [cytosol]. L-rhamnose transport (ATP-dependent), encoded by k141_15_118 and k141_15_210 and k141_15_87 and k141_15_88.
- ATP [cytosol] + H2O [cytosol] + Serine-glutamine-glycine tripeptide [extracellular space] => ADP [cytosol] + H+ [cytosol] + Phosphate [cytosol] + Serine-glutamine-glycine tripeptide [cytosol]. Tripeptide transport, encoded by k141_15_87 and k141_15_88 and k141_19_337 and k141_21_554.
- ATP [cytosol] + H2O [cytosol] + L-Serine [periplasm] => ADP [cytosol] + H+ [cytosol] + Phosphate [cytosol] + L-Serine [cytosol]. L-serine transport via ABC system (periplasm), encoded by k141_19_500 and k141_19_501 and k141_19_502 and k141_19_503.
- H+ [extracellular space] + L-Serine [extracellular space] => H+ [cytosol] + L-Serine [cytosol]. L serine reversible transport via proton symport, encoded by k141_19_104 or k141_19_96.
- H+ [extracellular space] + Shikimate [extracellular space] => H+ [cytosol] + Shikimate [cytosol]. SKMt2, encoded by k141_19_89.
- ATP [cytosol] + H2O [cytosol] + Iron bound extracellular staphyloferrin B [extracellular space] => ADP [cytosol] + Fe2+ [cytosol] + H+ [cytosol] + Phosphate [cytosol] + Staphyloferrin B [cytosol]. Siderophore Mediated Iron Acquisition: Staphyloferrin A transport via ABC, encoded by k141_21_338.
- Staphyloferrin B [cytosol] => Staphyloferrin B [extracellular space]. STFRNBt, no gene assigned.
- ATP [cytosol] + H2O [cytosol] + Iron bound extracellular staphyloferrin A [extracellular space] => ADP [cytosol] + Fe2+ [cytosol] + H+ [cytosol] + Phosphate [cytosol] + Staphyloferrin A [cytosol]. Siderophore Mediated Iron Acquisition: Staphyloferrin B transport via ABC, encoded by k141_21_338.
- ATP [cytosol] + H2O [cytosol] + Staphyloferrin A [cytosol] => ADP [cytosol] + H+ [cytosol] + Phosphate [cytosol] + Staphyloferrin A [extracellular space]. Siderophore Mediated Iron Acquisition: Staphyloferrin A export, encoded by k141_21_338.
- ATP [cytosol] + H2O [cytosol] + Spermidine [extracellular space] => ADP [cytosol] + H+ [cytosol] + Phosphate [cytosol] + Spermidine [cytosol]. Spermidine transport via ABC system (EC 3.6.3.31), encoded by k141_19_145 or k141_19_224 or k141_19_518 or (k141_10_19 and k141_20_9) or (k141_17_8 and k141_19_489).
- ATP [cytosol] + H2O [cytosol] + Sucrose [periplasm] => ADP [cytosol] + H+ [cytosol] + Phosphate [cytosol] + Sucrose [cytosol]. Sucrose ABC transporter (periplasm), encoded by k141_17_23 and k141_19_145 and k141_4_5.
- Phosphoenolpyruvate [cytosol] + Sucrose [extracellular space] => Pyruvate [cytosol] + Sucrose 6-phosphate [cytosol]. Sucrose transport via PEP:Pyr PTS, encoded by k141_19_201 or k141_19_405 or (k141_19_201 and k141_19_405).
- ATP [cytosol] + H2O [cytosol] + Sulfate [extracellular space] => ADP [cytosol] + H+ [cytosol] + Phosphate [cytosol] + Sulfate [cytosol]. Sulfate transport via ABC system (EC 3.6.3.25), encoded by k141_15_256 or k141_19_224.
- Sulfur [extracellular space] <=> Sulfur [cytosol]. Sulfur diffusion, spontaneous (no gene).
- Succinate [cytosol] + L-tartrate [extracellular space] <=> Succinate [extracellular space] + L-tartrate [cytosol]. Tartrate/succinate antiporter, no gene assigned.
- ATP [cytosol] + H2O [cytosol] + Taurine [extracellular space] => ADP [cytosol] + H+ [cytosol] + Phosphate [cytosol] + Taurine [cytosol]. Taurine transport via ABC system (EC 3.6.3.36), encoded by k141_19_461 or k141_21_176 or k141_21_33.
- ATP [cytosol] + H2O [cytosol] + Thiamin [extracellular space] => ADP [cytosol] + H+ [cytosol] + Phosphate [cytosol] + Thiamin [cytosol]. Thiamine transport via ABC system, encoded by k141_21_32 and k141_21_33.
- H+ [extracellular space] + L-Threonine [extracellular space] => H+ [cytosol] + L-Threonine [cytosol]. L threonine reversible transport via proton symport, encoded by k141_19_104.
- ATP [cytosol] + H2O [cytosol] + Trehalose [extracellular space] => ADP [cytosol] + H+ [cytosol] + Phosphate [cytosol] + Trehalose [cytosol]. Trehalose  transport via ABC system, encoded by k141_18_28 or (k141_17_23 and k141_19_144 and k141_22_35).
- Phosphoenolpyruvate [cytosol] + Trehalose [extracellular space] => Pyruvate [cytosol] + Alpha,alpha'-Trehalose 6-phosphate [cytosol]. Trehalose transport via PEP:Pyr PTS (EC 2.7.1.69), encoded by k141_19_201 or (k141_19_201 and k141_19_405).
- H+ [extracellular space] + L-Tryptophan [extracellular space] => H+ [cytosol] + L-Tryptophan [cytosol]. L tryptophan reversible transport via proton symport, encoded by k141_19_104 or k141_19_96.
- ATP [cytosol] + H2O [cytosol] + Thiosulfate [extracellular space] => ADP [cytosol] + H+ [cytosol] + Phosphate [cytosol] + Thiosulfate [cytosol]. Thiosulfate transport via ABC system (EC 3.6.3.25), encoded by k141_15_256.
- Trithionate [extracellular space] => Trithionate [periplasm]. Trithionate transport, no gene assigned.
- H+ [extracellular space] + L-Tyrosine [extracellular space] => H+ [cytosol] + L-Tyrosine [cytosol]. L tyrosine reversible transport via proton symport, encoded by k141_19_104 or k141_19_96.
- H+ [extracellular space] + Urate [extracellular space] => H+ [cytosol] + Urate [cytosol]. Urate permease, encoded by k141_21_249 or k141_21_314.
- H+ [extracellular space] + Uracil [extracellular space] => H+ [cytosol] + Uracil [cytosol]. Uracil transport in via proton symport, encoded by k141_21_249 or k141_21_389.
- ATP [cytosol] + H2O [cytosol] + L-Valine [extracellular space] => ADP [cytosol] + H+ [cytosol] + Phosphate [cytosol] + L-Valine [cytosol]. L-valine transport via ABC system, encoded by k141_20_3 or k141_20_4 or k141_21_221 or k141_21_442 or k141_21_443 or (k141_19_500 and k141_19_501 and k141_19_502 and k141_19_503).
- H+ [extracellular space] + L-Valine [extracellular space] => H+ [cytosol] + L-Valine [cytosol]. L valine reversible transport via proton symport, encoded by k141_21_374 or k141_21_547 or (k141_21_373 and k141_21_374).
- H+ [extracellular space] + Xanthine [extracellular space] => H+ [cytosol] + Xanthine [cytosol]. Xanthine transport in via proton symport, encoded by k141_21_314.
- ATP [cytosol] + H2O [cytosol] + Xylotriose [extracellular space] => ADP [cytosol] + H+ [cytosol] + Phosphate [cytosol] + Xylotriose [cytosol]. Xylotriose ABC transport, encoded by k141_19_336 and k141_19_337 and k141_19_339 and k141_19_340.
- ATP [cytosol] + H2O [cytosol] + Xylan (4 backbone units, 1 glcur side chain) [extracellular space] => ADP [cytosol] + H+ [cytosol] + Phosphate [cytosol] + Xylan (4 backbone units, 1 glcur side chain) [cytosol]. Oligo-xylan ABC transport, encoded by (k141_15_118 and k141_15_87 and k141_15_88 and k141_21_558) or (k141_19_336 and k141_19_337 and k141_19_339 and k141_19_340).
- ATP [cytosol] + H2O [cytosol] + Xylobiose [extracellular space] => ADP [cytosol] + H+ [cytosol] + Phosphate [cytosol] + Xylobiose [cytosol]. Xylobiose ABC transport, encoded by k141_19_336 and k141_19_337 and k141_19_339 and k141_19_340.
- ATP [cytosol] + H2O [cytosol] + D-Xylose [extracellular space] => ADP [cytosol] + H+ [cytosol] + Phosphate [cytosol] + D-Xylose [cytosol]. D-xylose transport via ABC system, encoded by k141_21_430 or (k141_15_118 and k141_15_87 and k141_15_88 and k141_21_558) or (k141_19_336 and k141_19_337 and k141_19_339 and k141_19_340).
- H+ [extracellular space] + D-Xylose [extracellular space] => H+ [cytosol] + D-Xylose [cytosol]. D-xylose transport in via proton symport, encoded by k141_20_9.
- Folate [extracellular space] => Folate [cytosol]. Facilitated diffusion, encoded by k141_21_20.
- R Acetoin [extracellular space] + ATP [cytosol] + H2O [cytosol] => R Acetoin [cytosol] + ADP [cytosol] + H+ [cytosol] + Phosphate [cytosol]. Acetoin transport via ABC system, encoded by k141_21_409 or (k141_21_521 and k141_21_523 and k141_21_74).
- R Acetoin [cytosol] + ATP [cytosol] + H2O [cytosol] => R Acetoin [extracellular space] + ADP [cytosol] + H+ [cytosol] + Phosphate [cytosol]. Acetoin efflux  via ABC system, encoded by k141_21_521 and k141_21_523 and k141_21_74.
- Cadmium [cytosol] + H+ [extracellular space] + Potassium [extracellular space] => Cadmium [extracellular space] + H+ [cytosol] + Potassium [cytosol]. Cadminum transport out via antiport, encoded by k141_15_143.
- Potassium [extracellular space] <=> Potassium [cytosol]. Potassium transport via uniport (facilitated diffusion), encoded by k141_21_68.
- Potassium [cytosol] + Ammonium [extracellular space] => Potassium [extracellular space] + Ammonium [cytosol]. Ammonium transport out via K+ antiport, encoded by k141_19_133.
- H+ [extracellular space] + Potassium [extracellular space] + Zinc [cytosol] => H+ [cytosol] + Potassium [cytosol] + Zinc [extracellular space]. Zinc transport out via antiport, encoded by k141_15_143.
- ATP [cytosol] + H2O [cytosol] + Zinc [extracellular space] => ADP [cytosol] + H+ [cytosol] + Phosphate [cytosol] + Zinc [cytosol]. Zinc transport via ABC system (EC 3.6.3.5), encoded by k141_10_19 or k141_19_67 or k141_21_244 or k141_21_338 or (k141_21_338 and k141_21_339) or (k141_21_555 and k141_21_557 and k141_21_558).
- Co2+ [cytosol] <=> Co2+ [extracellular space]. Cobalt (Co+2) transport via diffusion (extracellular to cytoplasm), encoded by k141_21_202.
- ATP [cytosol] + Co2+ [extracellular space] + H2O [cytosol] => ADP [cytosol] + Co2+ [cytosol] + H+ [cytosol] + Phosphate [cytosol]. Cobalt transport via ABC system, encoded by k141_21_20 or k141_21_412 or (k141_21_20 and k141_21_412) or (k141_21_555 and k141_21_557 and k141_21_558).
- ATP [cytosol] + Copper [extracellular space] + H2O [cytosol] => ADP [cytosol] + Copper [cytosol] + H+ [cytosol] + Phosphate [cytosol]. Copper transport via ABC system (EC 3.6.3.4), encoded by k141_16_22.
- ATP [cytosol] + Copper [cytosol] + H2O [cytosol] => ADP [cytosol] + Copper [extracellular space] + H+ [cytosol] + Phosphate [cytosol]. Copper export via ATPase (EC 3.6.3.4), encoded by k141_16_22.
- ATP [cytosol] + H2O [cytosol] + Magnesium [extracellular space] => ADP [cytosol] + H+ [cytosol] + Magnesium [cytosol] + Phosphate [cytosol]. Magnesium transport via ABC system (EC 3.6.3.2), encoded by k141_15_81 or k141_21_202.
- Magnesium [cytosol] <=> Magnesium [extracellular space]. Magnesium transport in/out via permease (no H+), encoded by k141_21_202.
- ATP [cytosol] + H2O [cytosol] + Manganese [extracellular space] => ADP [cytosol] + H+ [cytosol] + Manganese [cytosol] + Phosphate [cytosol]. Manganese transport via ABC system (EC 3.6.3.35), encoded by k141_10_19 or k141_21_168 or k141_21_339 or (k141_21_337 and k141_21_338).
- ATP [cytosol] + H2O [cytosol] + Manganese [cytosol] => ADP [cytosol] + H+ [cytosol] + Manganese [extracellular space] + Phosphate [cytosol]. T0034b (EC 3.6.3.35), encoded by k141_21_339.
- H+ [extracellular space] + Manganese [extracellular space] => H+ [cytosol] + Manganese [cytosol]. Manganese transport in via proton symport, encoded by k141_22_46.
- 2 H+ [extracellular space] + Manganese [cytosol] => 2 H+ [cytosol] + Manganese [extracellular space]. Mn2t, encoded by k141_22_46.
- ATP [cytosol] + H2O [cytosol] + Molybdate [extracellular space] => ADP [cytosol] + H+ [cytosol] + Molybdate [cytosol] + Phosphate [cytosol]. Molybdate transport via ABC system (EC 3.6.3.29), encoded by k141_20_9 or k141_4_6 or k141_7_3 or (k141_19_272 and k141_19_489).
- ATP [cytosol] + H2O [cytosol] + Molybdate [cytosol] => ADP [cytosol] + H+ [cytosol] + Molybdate [extracellular space] + Phosphate [cytosol]. T06232b (EC 3.6.3.29), encoded by k141_19_272 and k141_19_489.
- ATP [cytosol] + H2O [cytosol] + Nickel [extracellular space] => ADP [cytosol] + H+ [cytosol] + Nickel [cytosol] + Phosphate [cytosol]. Nickel transport via ABC system (EC 3.6.3.24), encoded by k141_15_120 or k141_21_532 or (k141_15_88 and k141_15_89 and k141_21_558) or (k141_21_555 and k141_21_557 and k141_21_558).
- Nickel [cytosol] <=> Nickel [extracellular space]. Nickel transport in/out via permease(noH+), no gene assigned.
- ATP [cytosol] + H2O [cytosol] + D-Ribose [extracellular space] => ADP [cytosol] + H+ [cytosol] + Phosphate [cytosol] + D-Ribose [cytosol]. D-ribose transport via ABC system (EC 3.6.3.17), encoded by (k141_20_8 and k141_4_5) or (k141_21_428 and k141_21_430) or (k141_21_429 and k141_21_430) or (k141_17_23 and k141_19_144 and k141_22_35) or (k141_21_428 and k141_21_430 and k141_21_431) or (k141_21_429 and k141_21_430 and k141_21_431) or (k141_17_23 and k141_20_8 and k141_21_565 and k141_7_20).
- ATP [cytosol] + H2O [cytosol] + D-Ribose [cytosol] => ADP [cytosol] + H+ [cytosol] + Phosphate [cytosol] + D-Ribose [extracellular space]. D ribose transport out via ABC system, encoded by k141_21_428 and k141_21_430 and k141_21_431.

Genes: k141_19_201, k141_19_405, k141_21_409, k141_21_521, k141_21_523, k141_21_74, k141_19_96, k141_20_3, k141_20_4, k141_21_221, k141_21_442, k141_21_443, k141_19_500, k141_19_501, k141_19_502, k141_19_503, k141_20_8, k141_23_79, k141_4_5, k141_15_226, k141_20_9, k141_19_197, k141_17_15, k141_21_441, k141_23_65, k141_21_20, k141_8_3, k141_16_22, k141_19_67, k141_15_143, k141_19_337, k141_19_338, k141_19_336, k141_19_340, k141_15_74, k141_21_176, k141_21_202, k141_21_412, k141_21_555, k141_21_557, k141_21_558, k141_19_104, k141_15_118, k141_15_91, k141_21_338, k141_21_399, k141_10_19, k141_19_224, k141_19_249, k141_21_244, k141_19_114, k141_19_195, k141_21_431, k141_18_28, k141_18_29, k141_7_35, k141_19_233, k141_17_23, k141_19_144, k141_22_35, k141_21_565, k141_7_20, k141_21_440, k141_19_525, k141_20_6, k141_21_537, k141_21_535, k141_21_538, k141_21_309, k141_21_26, k141_15_23, k141_15_24, k141_19_145, k141_19_488, k141_18_36, k141_19_142, k141_19_524, k141_15_89, k141_15_88, k141_21_438, k141_21_32, k141_21_33, k141_21_374, k141_21_373, k141_7_19, k141_15_99, k141_21_68, k141_4_6, k141_19_461, k141_21_547, k141_12_13, k141_19_87, k141_9_7, k141_15_22, k141_21_532, k141_21_531, k141_21_533, k141_15_81, k141_21_168, k141_21_339, k141_21_337, k141_22_46, k141_7_3, k141_19_272, k141_19_489, k141_19_98, k141_21_396, k141_19_133, k141_15_120, k141_19_332, k141_19_314, k141_19_315, k141_19_316, k141_19_313, k141_15_87, k141_21_554, k141_15_190, k141_19_518, k141_17_8, k141_21_428, k141_21_430, k141_21_429, k141_15_210, k141_19_89, k141_15_256, k141_21_249, k141_21_314, k141_21_389, k141_19_339

Subsystem: Transport